AGORA2 Streptococcus mitis NCTC 12261: Pentose and glucuronate interconversions
Organism: Streptococcus mitis NCTC 12261
7 reactions and 7 genes.

1. L-arabinitol:NADP oxidoreductase (ABTOXy), EC 1.1.1.21
   L-arabinitol + Nicotinamide adenine dinucleotide phosphate <=> L-arabinose + proton + Nicotinamide adenine dinucleotide phosphate - reduced  (cytosol)
   Genes: g.510.peg.1201
   MetaNetX MNXR757

2. L-arabinose isomerase (ARAI), EC 5.3.1.4
   L-arabinose <=> L-Ribulose  (cytosol)
   Genes: g.510.peg.1221
   MetaNetX MNXR5440

3. 2-dehydro-3-deoxygluconokinase (DDGLK), EC 2.7.1.178, 2.7.1.45
   2-Dehydro-3-deoxy-D-gluconate + ATP => 2-Dehydro-3-deoxy-D-gluconate 6-phosphate + ADP + proton  (cytosol)
   Genes: g.510.peg.1268

4. D ribose aldose ketose isomerase (DRIBI)
   D-ribose <=> D-ribulose  (cytosol)
   Genes: g.510.peg.9
   MetaNetX MNXR71594

5. ATP:D-ribulose-5-phosphate 1-phosphotransferase (PRKIN), EC 2.7.1.19
   ATP + D-ribulose 5-phosphate(2-) <=> ADP + proton + D-Ribulose 1,5-bisphosphate  (cytosol)
   Genes: g.510.peg.566
   MetaNetX MNXR8268

6. L-ribulose-5-phosphate 3-epimerase (RB5PE), EC 5.1.3.22, 5.-.-.-
   L-Ribulose 5-phosphate <=> L-Xylulose 5-phosphate  (cytosol)
   Genes: 246201.6.531_38.peg
   MetaNetX MNXR5347

7. xylose isomerase (XYLI1), EC 5.3.1.5
   aldehydo-D-xylose <=> D-xylulose  (cytosol)
   Genes: g.510.peg.687
   MetaNetX MNXR93714

Genes: g.510.peg.1201, g.510.peg.1221, g.510.peg.1268, g.510.peg.9, g.510.peg.566, 246201.6.531_38.peg, g.510.peg.687